29391.22 (emmamglass/PATHGENN): Folate biosynthesis
Organism: Gemella morbillorum
11 reactions and 8 genes.
The model file names no subsystems; reactions are grouped by the subsystem or pathway that their identifiers have in BiGG, VMH, KEGG or MetaCyc, so a group may be only a fragment of its pathway.
Identifiers like gmo:NCTC11323_01141 are KEGG genes, often of other species, which seem to stand in for this genome's matching genes.

1. Gtp 8,9-Hydrolase, EC 3.5.4.16
   H2O + GTP → Formamidopyrimidine nucleoside triphosphate + H+  (cytosol)
   Genes: gmo:NCTC11323_01141 or gmo:NCTC11323_00860

2. Formamidopyrimidine Nucleoside Triphosphate Amidohydrolase, EC 3.5.4.16
   H2O + Formamidopyrimidine nucleoside triphosphate ⇌ 2,5-Diaminopyrimidine nucleoside triphosphate + Formate + H+  (cytosol)
   Genes: gmo:NCTC11323_01141 or gmo:NCTC11323_00860

3. 2,5-Diaminopyrimidine Nucleoside Triphosphate Mutase, EC 3.5.4.16
   2,5-Diaminopyrimidine nucleoside triphosphate ⇌ 2,5-Diamino-6-(5'-triphosphoryl-3',4'-trihydroxy-2'-oxopentyl)- amino-4-oxopyrimidine  (cytosol)
   Genes: gmo:NCTC11323_01141 or gmo:NCTC11323_00860

4. 2-Amino-4-Hydroxy-6-(Erythro-1,2,3-Trihydroxypropyl) Dihydropteridine Triphosphate Hydrolase, EC 3.5.4.16
   2,5-Diamino-6-(5'-triphosphoryl-3',4'-trihydroxy-2'-oxopentyl)- amino-4-oxopyrimidine → 7,8-Dihydroneopterin 3'-triphosphate + H2O  (cytosol)
   Genes: gmo:NCTC11323_01141 or gmo:NCTC11323_00860

5. 2-Amino-4-Hydroxy-6-(Erythro-1,2,3-Trihydroxypropyl) Dihydropteridine Triphosphate Phosphohydrolase (Alkaline Optimum), EC 3.1.3.1
   3 H2O + 7,8-Dihydroneopterin 3'-triphosphate → Dihydroneopterin + 3 Phosphate + 2 H+  (cytosol)
   Genes: llm:llmg_1854

6. Dihydroneopterin Aldolase, EC 4.1.2.25
   Dihydroneopterin ⇌ Glycolaldehyde + 6-hydroxymethyl dihydropterin  (cytosol)
   Genes: gmo:NCTC11323_00384

7. 2-Amino-4-hydroxy-6-hydroxymethyl-7,8-dihydropteridine:4-, EC 2.5.1.15
   6-hydroxymethyl dihydropterin + ABEE ⇌ H2O + Dihydropteroate  (cytosol)
   Genes: gmo:NCTC11323_01538

8. 7,8-dihydrofolate synthetase, EC 6.3.2.12, 6.3.2.17
   ATP + L-Glutamate + Dihydropteroate → ADP + Phosphate + H+ + Dihydrofolate  (cytosol)
   Genes: gmo:NCTC11323_01540

9. 2-amino-4-hydroxy-6-hydroxymethyldihydropteridine diphosphokinase, EC 2.7.6.3
   ATP + 6-hydroxymethyl dihydropterin ⇌ AMP + 2 H+ + 2-Amino-4-hydroxy-6-hydroxymethyl-7-8-dihydropteridinediphosphate  (cytosol)
   Genes: gmo:NCTC11323_00385

10. (2-amino-4-hydroxy-7,8-dihydropteridin-6-yl)methyl-diphosphate:4-aminobenzoate 2-amino-4-hydroxydihydropteridine-6-methenyltransferase, EC 2.5.1.15
   ABEE + 2-Amino-4-hydroxy-6-hydroxymethyl-7-8-dihydropteridinediphosphate → Dihydropteroate + PPi  (cytosol)
   Genes: gmo:NCTC11323_01538

11. Molybdenum Cofactor Biosynthesis Protein 1, EC 4.1.99.18
   H2O + GTP → 8-amino-2,12,12-trihydroxy-4,4a,5a,6,9,10,11,11a,12,12a-decahydro-[1,3,2]dioxaphosphinino[4',5':5,6]pyrano[3,2-g]pteridine 2-oxide + PPi + H+  (cytosol)
   Genes: kpf:IX53_07180

Genes: gmo:NCTC11323_01538, gmo:NCTC11323_01141, gmo:NCTC11323_00860, llm:llmg_1854, gmo:NCTC11323_00385, gmo:NCTC11323_01540, kpf:IX53_07180, gmo:NCTC11323_00384